A KEGG organism pathway
Organism: Ehrlichia chaffeensis Heartland (Prokaryotes > Bacteria > Alphaproteobacteria > Ehrlichia)
The steps and any description are KEGG's general ones. This genome's genes are matched to them by orthology.

## Genes
  ECHHL_0812: 16S ribosomal RNA [K01977]
  ECHHL_0187: 23S ribosomal RNA [K01980]
  ECHHL_0188: 5S ribosomal RNA [K01985]
  rpsA (ECHHL_0341): 30S ribosomal protein S1 [K02945]
  rpsB (ECHHL_0447): ribosomal protein S2 [K02967]
  rpsC (ECHHL_0354): ribosomal protein S3 [K02982]
  rpsD (ECHHL_0808): ribosomal protein S4 [K02986]
  rpsE (ECHHL_0365): ribosomal protein S5 [K02988]
  rpsF (ECHHL_0257): ribosomal protein S6 [K02990]
  rpsG (ECHHL_0847): ribosomal protein S7 [K02992]
  ECHHL_0362: ribosomal S8 family protein [K02994]
  ECHHL_0144: ribosomal S9/S16 family protein [K02996]
  rpsJ (ECHHL_0347): ribosomal protein S10 [K02946]
  rpsK (ECHHL_0370): 30S ribosomal protein S11 [K02948]
  rpsL (ECHHL_0848): ribosomal protein S12 [K02950]
  rpsM (ECHHL_0369): 30S ribosomal protein S13 [K02952]
  ECHHL_0361: ribosomal S14p/S29e family protein [K02954]
  rpsO (ECHHL_0644): ribosomal protein S15 [K02956]
  rpsP (ECHHL_0884): ribosomal protein S16 [K02959]
  rpsQ (ECHHL_0357): 30S ribosomal protein S17 [K02961]
  rpsR (ECHHL_0258): ribosomal protein S18 [K02963]
  rpsS (ECHHL_0352): ribosomal protein S19 [K02965]
  rpsT (ECHHL_0989): ribosomal protein S20 [K02968]
  rpsU (ECHHL_0862): ribosomal protein S21 [K02970]
  rplA (ECHHL_0840): ribosomal protein L1 [K02863]
  rplB (ECHHL_0351): ribosomal protein L2 [K02886]
  rplC (ECHHL_0348): 50S ribosomal protein L3 [K02906]
  rplD (ECHHL_0349): 50S ribosomal protein L4 [K02926]
  ECHHL_0360: ribosomal L5 family protein [K02931]
  rplF (ECHHL_0363): ribosomal protein L6 [K02933]
  rplI (ECHHL_0259): ribosomal protein L9 [K02939]
  ECHHL_0839: ribosomal L10 family protein [K02864]
  rplK (ECHHL_0841): ribosomal protein L11 [K02867]
  rplL (ECHHL_0838): ribosomal protein L7/L12 [K02935]
  rplM (ECHHL_0143): ribosomal protein L13 [K02871]
  rplN (ECHHL_0358): ribosomal protein L14 [K02874]
  rplO (ECHHL_0366): ribosomal protein L15 [K02876]
  rplP (ECHHL_0355): ribosomal protein L16 [K02878]
  rplQ (ECHHL_0372): ribosomal protein L17 [K02879]
  ECHHL_0364: ribosomal L18p/L5e family protein [K02881]
  rplS (ECHHL_0028): ribosomal protein L19 [K02884]
  rplT (ECHHL_0879): ribosomal protein L20 [K02887]
  rplU (ECHHL_0478): ribosomal protein L21 [K02888]
  rplV (ECHHL_0353): ribosomal protein L22 [K02890]
  ECHHL_0350: ribosomal L23 family protein [K02892]
  rplX (ECHHL_0359): ribosomal protein L24 [K02895]
  ECHHL_0931: ribosomal protein L25, Ctc-form [K02897]
  rpmA (ECHHL_0479): ribosomal protein L27 [K02899]
  rpmB (ECHHL_0419): ribosomal protein L28 [K02902]
  rpmC (ECHHL_0356): ribosomal protein L29 [K02904]
  rpmE (ECHHL_0191): ribosomal protein L31 [K02909]
  rpmF (ECHHL_0382): ribosomal protein L32 [K02911]
  rpmG (ECHHL_0774): ribosomal protein L33 [K02913]
  rpmI (ECHHL_0878): ribosomal protein L35 [K02916]
  rpmJ (ECHHL_0580): ribosomal protein L36 [K02919]

This pathway is Ribosome - Ehrlichia chaffeensis Heartland.
KEGG pathway echa03010
Class: Genetic Information Processing > Translation
